One subsystem of Path2Models BMID000000140483, a genome-scale metabolic model of Yersinia pseudotuberculosis serotype IB (strain PB1/+): 10 reactions and 18 genes.
The model assigns no subsystems; reactions are grouped by the KEGG pathway of their KEGG reaction, so a group may be only a fragment of its pathway. Arrows are two-way because the pipeline did not curate directions.

1. R07764, EC 4.2.1.134
   H2O + (2E)-Octadecenoyl-[acp] <=> 3-Hydroxyoctadecanoyl-[acp]  (intracellular)
   Genes: YPTS_1579 or YPTS_3112

2. R07763, EC 1.1.1.100
   H(+) + 3-Oxostearoyl-[acp] + NADPH <=> 3-Hydroxyoctadecanoyl-[acp] + NADP(+)  (intracellular)
   Genes: YPTS_1581 or YPTS_2559

3. R07759, EC 1.1.1.-, 1.1.1.211, 1.1.1.330
   H(+) + 3-oxooctadecanoyl-CoA(4-) + NADPH <=> 3-hydroxyoctadecanoyl-CoA(4-) + NADP(+)  (intracellular)
   Genes: YPTS_1581 or YPTS_2559

4. R07762, EC 2.3.1.179, 2.3.1.199, 2.3.1.41
   CO(2) + 3-Oxostearoyl-[acp] + holo-[acyl-carrier protein] <=> carboxyacetyl-[acyl-carrier protein] + palmitoyl-[acyl-carrier protein]  (intracellular)
   Genes: YPTS_1554 or YPTS_2557 or YPTS_1580 or YPTS_2721

5. R07951, EC 4.2.1.-
   H2O + (2E,6Z,9Z,12Z,15Z,18Z)-Tetracosahexa-2,6,9,12,15,18-enoyl-CoA <=> (6Z,9Z,12Z,15Z,18Z)-3-Hydroxytetracosapenta-6,9,12,15,18-enoyl-CoA  (intracellular)
   Genes: YPTS_0283 or YPTS_2733

6. Palmitoyl-CoA hydrolase, EC 3.1.2.2, 3.1.2.22
   H2O + palmitoyl-CoA <=> H(+) + palmitate + CoA  (intracellular)
   Genes: YPTS_2189 or YPTS_1017 or YPTS_1076 or YPTS_0701 or YPTS_2118 or MetaCyc_GHIH_1345_MONOMER or MetaCyc_GHIH_2313_MONOMER or MetaCyc_GHIH_2780_MONOMER

7. Stearoyl-CoA hydrolase, EC 3.1.2.2, 3.1.2.20
   H2O + stearoyl-CoA(4-) <=> H(+) + CoA + stearate  (intracellular)
   Genes: YPTS_1017 or YPTS_1076

8. Oleoyl-CoA hydrolase, EC 3.1.2.-, 3.1.2.2, 3.1.2.20
   H2O + oleoyl-CoA(4-) <=> H(+) + CoA + oleate  (intracellular)
   Genes: YPTS_1017 or YPTS_1076

9. R07935, EC 4.2.1.-, 4.2.1.74
   H2O + (2E,6Z,9Z,12Z,15Z,18Z,21Z)-Tetracosahepta-2,6,9,12,15,18,21-enoyl- CoA <=> (6Z,9Z,12Z,15Z,18Z,21Z)-3-Hydroxytetracosahexa-6,9,12,15,18,21- enoyl-CoA  (intracellular)
   Genes: YPTS_0283 or YPTS_2733

10. Icosanoyl-CoA hydrolase, EC 3.1.2.2
   H(+) + CoA + arachidate <=> icosanoyl-CoA(4-) + H2O  (intracellular)

Subsystem: Biosynthesis of unsaturated fatty acids